Lactobacillus salivarius strain JCM 1042 (Tjmoutinho/Lactobacillus): Propanoate metabolism
Organism: Ligilactobacillus salivarius
8 reactions and 10 genes.
The model file names no subsystems; reactions are grouped by the subsystem or pathway that their identifiers have in BiGG, VMH, KEGG or MetaCyc, so a group may be only a fragment of its pathway.

1. (S)-2-Methyl-3-oxopropanoyl-CoA:pyruvate carboxyltransferase, EC 2.1.3.1
   Pyruvate + D-methylmalonyl-CoA <-> Oxaloacetate + Propionyl-CoA  (cytosol)
   Genes: 1624__SBML_DOT6SBML_DOT__peg_._1637

2. Malonyl-CoA:pyruvate carboxytransferase, EC 2.1.3.1
   Pyruvate + Malonyl-CoA <-> Acetyl-CoA + Oxaloacetate  (cytosol)
   Genes: 1624__SBML_DOT6SBML_DOT__peg_._1637

3. propanoyl-CoA:formate C-propanoyltransferase, EC 2.3.1.-, 2.3.1.54
   CoA + 2-Oxobutyrate <-> Formate + Propionyl-CoA  (cytosol)
   Genes: 1624__SBML_DOT6SBML_DOT__peg_._1428

4. propanoyl-CoA:phosphate propanoyltransferase, EC 2.3.1.-, 2.3.1.222, 2.3.1.8
   Phosphate + Propionyl-CoA <-> CoA + Propionyl phosphate  (cytosol)
   Genes: 1624__SBML_DOT6SBML_DOT__peg_._759

5. ATP:propanoate phosphotransferase, EC 2.7.2.1, 2.7.2.15
   ATP + Propionate <-> ADP + Propionyl phosphate  (cytosol)
   Genes: 1624__SBML_DOT6SBML_DOT__peg_._719 or 1624__SBML_DOT6SBML_DOT__peg_._915

6. 3-oxopropanoate:NADP+ oxidoreductase (CoA-malonylating), EC 1.2.1.-, 1.2.1.18, 1.2.1.75
   NADP + CoA + 3-Oxopropanoate <-> NADPH + H+ + Malonyl-CoA  (cytosol)
   Genes: 1624__SBML_DOT6SBML_DOT__peg_._1693

7. (S)-Methylmalonyl-CoA hydrolase, EC 3.1.2.17
   H2O + D-methylmalonyl-CoA <-> CoA + H+ + Methylmalonate  (cytosol)
   Genes: 1624__SBML_DOT6SBML_DOT__peg_._1311

8. 2-Hydroxybutyrate:NAD+ oxidoreductase, EC 1.1.1.27
   NAD + 2-Hydroxybutyrate <-> NADH + H+ + 2-Oxobutyrate  (cytosol)
   Genes: 1624__SBML_DOT6SBML_DOT__peg_._1189 or 1624__SBML_DOT6SBML_DOT__peg_._321 or 1624__SBML_DOT6SBML_DOT__peg_._957